De Novo Triacylglycerol Biosynthesis TG(22:0/24:0/22:0) (SMP0019610, PW020485)

Organism: Homo sapiens
Category: Metabolic

Description
A triglyceride (TG, triacylglycerol, TAG, or triacylglyceride) is an ester derived from glycerol and three fatty acids. Triglycerides are the main constituents of body fat in humans and other animals, as well as vegetable fat. They are also present in the blood to enable the bidirectional transference of adipose fat and blood glucose from the liver, and are a major component of human skin oils. (Wikipedia) De novo biosynthesis of triglycerides is also known as the phosphatidic acid pathway, and it is mainly associated with the liver and adipose tissue. All membrane-localized enzymes are coloured dark green in the image. First, dihydroxyacetone phosphate (or glycerone phosphate) from glycolysis is used by the cytosolic enzyme glycerol-3-phosphate dehydrogenase [NAD(+)] to synthesize sn-glycerol 3-phosphate. Second, the mitochondrial outer membrane enzyme glycerol-3-phosphate acyltransferase esterifies an acyl-group to the sn-1 position of sn-glycerol 3-phosphate to form 1-acyl-sn-glycerol 3-phosphate (lysophosphatidic acid or LPA). The next three steps are localized to the endoplasmic reticulum membrane. The enzyme 1-acyl-sn-glycerol-3-phosphate acyltransferase converts LPA into phosphatidic acid (1,2-diacyl-sn-glycerol 3-phosphate) by esterifying an acyl-group to the sn-2 position of the glycerol backbone. Next, magnesium-dependent phosphatidate phosphatase catalyzes the conversion of phosphatidic acid into diacylglycerol. Last, the enzyme diacylglycerol O-acyltransferase synthesizes triacylglycerol from diacylglycerol and a fatty acyl-CoA.

Reactions
1. NADH + Dihydroxyacetone phosphate + Hydrogen Ion => NAD + Glycerol 3-phosphate; catalysed by Glycerol-3-phosphate dehydrogenase [NAD(+)], cytoplasmic (GPD1)
2. Docosanoyl-CoA + Glycerol 3-phosphate => Coenzyme A + LPA(22:0/0:0); catalysed by Glycerol-3-phosphate acyltransferase 1, mitochondrial (GPAM)
3. Tetracosanoyl-CoA + LPA(22:0/0:0) => Coenzyme A + PA(22:0/24:0); catalysed by 1-acyl-sn-glycerol-3-phosphate acyltransferase alpha (AGPAT1)
4. Water + PA(22:0/24:0) => DG(22:0/24:0/0:0) + Phosphate; catalysed by Phosphatidate phosphatase LPIN1 (LPIN1)
5. Docosanoyl-CoA + DG(22:0/24:0/0:0) => Coenzyme A + TG(22:0/24:0/22:0); catalysed by Diacylglycerol O-acyltransferase 1 (DGAT1)

Linked pathways
Glycolysis via Dihydroxyacetone phosphate

Proteins
Glycerol-3-phosphate acyltransferase 1, mitochondrial (GPAM, Q9HCL2); Glycerol-3-phosphate dehydrogenase [NAD(+)], cytoplasmic (GPD1, P21695); 1-acyl-sn-glycerol-3-phosphate acyltransferase alpha (AGPAT1, Q99943); Diacylglycerol O-acyltransferase 1 (DGAT1, O75907); Phosphatidate phosphatase LPIN1 (LPIN1, Q14693)

Metabolites
Coenzyme A; DG(22:0/24:0/0:0); Dihydroxyacetone phosphate; Docosanoyl-CoA; Glycerol 3-phosphate; Hydrogen Ion; LPA(22:0/0:0); NAD; NADH; PA(22:0/24:0); Phosphate; TG(22:0/24:0/22:0); Tetracosanoyl-CoA; Water

References
PMID 18238778, PMID 21873652, PMID 16214399, PMID 8944226, PMID 24549054, PMID 7772607, PMID 14702039, PMID 17974005